# Polyketide sugar unit biosynthesis - Actinoplanes sp. L3-i22
KEGG pathway actl00523
Organism: Actinoplanes sp. L3-i22 (Prokaryotes > Bacteria > Actinomycetota > Actinoplanes)
The steps and any description are KEGG's general ones. This genome's genes are matched to them by orthology.
Only part of this genome's gene assignments is listed here.
Class: Metabolism > Metabolism of terpenoids and polyketides

[dTDP-L-Rha biosynthesis, Glc-1P => dTDP-L-Rha (module M00793, complete in this genome)]
1. D-Glucose 1-phosphate => dTDP-glucose. dTTP + D-Glucose 1-phosphate <=> Diphosphate + dTDP-glucose (R02328, EC 2.7.7.24). Catalysed by glucose-1-phosphate thymidylyltransferase: L3i22_069870.
2. dTDP-glucose => dTDP-4-oxo-6-deoxy-D-glucose. dTDP-glucose <=> dTDP-4-oxo-6-deoxy-D-glucose + H2O (R06513, EC 4.2.1.46). Catalysed by dTDP-glucose 4,6-dehydratase: rfbB (L3i22_069880).
3. dTDP-4-oxo-6-deoxy-D-glucose <=> dTDP-4-dehydro-beta-L-rhamnose (R06514, EC 5.1.3.13). Catalysed by dTDP-4-dehydrorhamnose 3,5-epimerase: rmlC (L3i22_069860).
4. dTDP-4-dehydro-beta-L-rhamnose => dTDP-L-rhamnose. dTDP-L-rhamnose + NADP+ <=> dTDP-4-dehydro-beta-L-rhamnose + NADPH + H+ (R02777, EC 1.1.1.133). Catalysed by dTDP-4-dehydrorhamnose reductase: L3i22_054460, rfbD (L3i22_069890).

[Further reactions]
* dTDP-4-oxo-2,6-dideoxy-D-glucose => dTDP-4-oxo-2,3,6-trideoxy-D-glucose. dTDP-4-oxo-2,6-dideoxy-D-glucose + Reduced ferredoxin + H+ <=> dTDP-4-oxo-2,3,6-trideoxy-D-glucose + H2O + Oxidized ferredoxin (R08930, EC 4.2.1.164). Catalysed by dTDP-4-dehydro-2,6-dideoxy-D-glucose 3-dehydratase: L3i22_039280.
* dTDP-6-deoxy-beta-L-talose <=> dTDP-L-rhamnose (R10279, EC 5.1.3.25). Catalysed by dTDP-L-rhamnose 4-epimerase: galE3 (L3i22_064020).

[Modules complete in this genome]
* dTDP-L-Rha biosynthesis, Glc-1P => dTDP-L-Rha (M00793)
